One subsystem of KBase model GCF_001051995.2, a genome-scale metabolic model of Thauera humireducens: 5 reactions and 12 genes.
The model file names no subsystems; reactions are grouped by the subsystem or pathway that their identifiers have in BiGG, VMH, KEGG or MetaCyc, so a group may be only a fragment of its pathway.

1. 2-phenylacetamide amidohydrolase, EC 3.5.1.4
   H2O + H+ + 2-Phenylacetamide ⇌ NH3 + PACT  (cytosol)
   Genes: AC731_RS16300
   KEGG R02540

2. (S)-3-hydroxyacyl-CoA:NAD+ oxidoreductase, EC 1.1.1.157, 1.1.1.35
   NAD + 4 H+ + (3S)-3-Hydroxyadipyl-CoA ⇌ NADH + 3-Oxoadipyl-CoA  (cytosol)
   Genes: AC731_RS17850 and AC731_RS08120 and AC731_RS17405 and AC731_RS17420
   KEGG R06941

3. 4-hydroxy-2-oxopentanoate pyruvate-lyase (acetaldehyde-forming), EC 4.1.3.39
   Pyruvate + Acetaldehyde ⇌ 4-Hydroxy-2-oxovalerate  (cytosol)
   Genes: AC731_RS01820 and AC731_RS08905
   KEGG R00750

4. L-Phenylalanine:2-oxoglutarate aminotransferase, EC 2.6.1.1, 2.6.1.5, 2.6.1.57
   2-Oxoglutarate + L-Phenylalanine ⇌ L-Glutamate + Phenylpyruvate  (cytosol)
   Genes: (AC731_RS00845 and AC731_RS18075) or AC731_RS06860
   KEGG R00694

5. Phenylpyruvate:oxygen oxidoreductase (hydroxylating,decarboxylating), EC 1.13.11.27
   O2 + Phenylpyruvate → CO2 + 2-Hydroxyphenylacetate  (cytosol)
   Genes: AC731_RS16910 and AC731_RS16920
   KEGG R01372

Subsystem: Phenylalanine metabolism